Transport, Outer Membrane Porin in Shigella flexneri 1a (genome 374923.7) (part 1 of 2)
Subsystem of BiGGr 374923_7, a genome-scale metabolic model of Shigella flexneri 1a (genome 374923.7). It holds 275 reactions and 7 genes.

reaction | equation | compartment | EC | gene rule | PMID
26DAHtex: meso-2,6-Diaminoheptanedioate transport via diffusion (extracellular to periplasm) | meso-2,6-diaminopimelic acid dizwitterion [extracellular space] <-> meso-2,6-diaminopimelic acid dizwitterion [periplasm] | several | - | IEOAGEKA_04349 or IEOAGEKA_03622 or IEOAGEKA_02090 | -
HCINNMtex: 3-hydroxycinnamic acid transport via diffusion (extracellular to periplasm) | trans-3-coumarate [extracellular space] <-> trans-3-coumarate [periplasm] | several | - | IEOAGEKA_04349 or IEOAGEKA_03622 or IEOAGEKA_02090 | -
HPPPNtex: 3-(3-hydroxyphenyl)propionate transport via diffusion (extracellular to periplasm) | 3-(3-hydroxyphenyl)propanoate [extracellular space] <-> 3-(3-hydroxyphenyl)propanoate [periplasm] | several | - | IEOAGEKA_03622 or IEOAGEKA_02090 or IEOAGEKA_04349 | -
ACtex: Acetate transport via diffusion (extracellular to periplasm) | acetate [extracellular space] <-> acetate [periplasm] | several | - | IEOAGEKA_04349 or IEOAGEKA_03622 or IEOAGEKA_02090 | -
ACALDtex: acetaldehyde transport via diffusion (extracellular to periplasm) | acetaldehyde [extracellular space] <-> acetaldehyde [periplasm] | several | - | IEOAGEKA_04349 or IEOAGEKA_03622 or IEOAGEKA_02090 | -
ACMANAtex: N-acetyl-D-mannosamine transport via diffusion (extracellular to periplasm) | N-acetyl-D-mannosamine [extracellular space] <-> N-acetyl-D-mannosamine [periplasm] | several | - | IEOAGEKA_02090 or IEOAGEKA_04349 or IEOAGEKA_03622 | -
__Ecoli_panGEMs__ACMUMtex: N-acetylmuramate transport via diffusion (extracellular to periplasm) | N-Acetylmuramate [extracellular space] -> N-Acetylmuramate [periplasm] | several | - | IEOAGEKA_04349 or IEOAGEKA_03622 or IEOAGEKA_02090 | -
GLUtex: L-glutamate transport via diffusion (extracellular to periplasm) | L-glutamate(1-) [extracellular space] <-> L-glutamate(1-) [periplasm] | several | - | IEOAGEKA_04349 or IEOAGEKA_03622 or IEOAGEKA_02090 | -
GLYtex: Glycine transport via diffusion (extracellular to periplasm) | glycine [extracellular space] <-> glycine [periplasm] | several | - | IEOAGEKA_04349 or IEOAGEKA_03622 or IEOAGEKA_02090 | -
GLYALDtex: Glyceraldehyde transport via diffusion (extracellular to periplasm) | D-glyceraldehyde [extracellular space] <-> D-glyceraldehyde [periplasm] | several | - | IEOAGEKA_04349 or IEOAGEKA_03622 or IEOAGEKA_02090 | -
GLYBtex: Glycine betaine transport via diffusion (extracellular to periplasm) | glycine betaine [extracellular space] <-> glycine betaine [periplasm] | several | - | IEOAGEKA_04349 or IEOAGEKA_03622 or IEOAGEKA_02090 | -
GLYCtex: glycerol transport via diffusion (extracellular to periplasm) | glycerol [extracellular space] <-> glycerol [periplasm] | several | - | IEOAGEKA_04349 or IEOAGEKA_03622 or IEOAGEKA_02090 | -
GLYC3Ptex: Glycerol-3-phosphate transport via diffusion (extracellular to periplasm) | sn-glycerol 3-phosphate(2-) [extracellular space] <-> sn-glycerol 3-phosphate(2-) [periplasm] | several | - | IEOAGEKA_04349 or IEOAGEKA_03622 or IEOAGEKA_02090 | -
GLYCLTtex: glycolate transport via diffusion (extracellular to periplasm) | glycolate [extracellular space] <-> glycolate [periplasm] | several | - | IEOAGEKA_04349 or IEOAGEKA_03622 or IEOAGEKA_02090 | -
GTPtex: GTP transport via diffusion (extracellular to periplasm) | GTP(4-) [extracellular space] <-> GTP(4-) [periplasm] | several | - | IEOAGEKA_02090 or IEOAGEKA_04349 or IEOAGEKA_03622 | -
Htex: proton transport via diffusion (extracellular to periplasm) | hydron [extracellular space] <-> hydron [periplasm] | several | - | IEOAGEKA_04349 or IEOAGEKA_03622 or IEOAGEKA_02090 | -
H2tex: hydrogen transport via diffusion (extracellular to periplasm) | dihydrogen [extracellular space] <-> dihydrogen [periplasm] | several | - | IEOAGEKA_04349 or IEOAGEKA_03622 or IEOAGEKA_02090 | -
H2Otex: H2O transport via diffusion (extracellular to periplasm) | water [extracellular space] <-> water [periplasm] | several | - | IEOAGEKA_00325 or IEOAGEKA_03121 or IEOAGEKA_03589 or IEOAGEKA_02090 or IEOAGEKA_04349 or IEOAGEKA_03622 | -
DAPtex: 1,5-Diaminopentane transport via diffusion (extracellular to periplasm) | cadaverine(2+) [extracellular space] <-> cadaverine(2+) [periplasm] | several | - | IEOAGEKA_04349 or IEOAGEKA_03622 or IEOAGEKA_02090 | -
12PPDStex: (S)-Propane-1,2-diol transport via diffusion (extracellular to periplasm) | (S)-propane-1,2-diol [extracellular space] <-> (S)-propane-1,2-diol [periplasm] | several | - | IEOAGEKA_04349 or IEOAGEKA_03622 or IEOAGEKA_02090 | -
DDGLCNtex: 2-dehydro-3-deoxy-D-gluconate transport via diffusion (extracellular to periplasm) | 2-dehydro-3-deoxy-D-gluconate [extracellular space] <-> 2-dehydro-3-deoxy-D-gluconate [periplasm] | several | - | IEOAGEKA_04349 or IEOAGEKA_03622 or IEOAGEKA_02090 | -
GALURtex: D-galacturonate transport via diffusion (extracellular to periplasm) | aldehydo-D-galacturonate [extracellular space] <-> aldehydo-D-galacturonate [periplasm] | several | - | IEOAGEKA_04349 or IEOAGEKA_03622 or IEOAGEKA_02090 | -
GALtex: D-galactose transport via diffusion (extracellular to periplasm) | alpha-D-galactose [extracellular space] <-> alpha-D-galactose [periplasm] | several | - | IEOAGEKA_04349 or IEOAGEKA_03622 or IEOAGEKA_02090 | -
GALCTtex: D-galactarte transport via diffusion (extracellular to periplasm) | galactarate(2-) [extracellular space] <-> galactarate(2-) [periplasm] | several | - | IEOAGEKA_04349 or IEOAGEKA_03622 or IEOAGEKA_02090 | -
GALCTNtex: D-galactonate transport via diffusion (extracellular to periplasm) | D-galactonate [extracellular space] <-> D-galactonate [periplasm] | several | - | IEOAGEKA_04349 or IEOAGEKA_03622 or IEOAGEKA_02090 | -
GALTtex: Galactitol transport via diffusion (extracellular to periplasm) | galactitol [extracellular space] <-> galactitol [periplasm] | several | - | IEOAGEKA_04349 or IEOAGEKA_03622 or IEOAGEKA_02090 | -
GAMtex: D-glucosamine transport via diffusion (extracellular to periplasm) | 2-ammonio-2-deoxy-D-glucopyranose [extracellular space] <-> 2-ammonio-2-deoxy-D-glucopyranose [periplasm] | several | - | IEOAGEKA_04349 or IEOAGEKA_03622 or IEOAGEKA_02090 | -
GBBTNtex: gamma-butyrobetaine transport via diffusion (extracellular to periplasm) | 4-(trimethylammonio)butanoate [extracellular space] <-> 4-(trimethylammonio)butanoate [periplasm] | several | - | IEOAGEKA_04349 or IEOAGEKA_03622 or IEOAGEKA_02090 | -
INDOLEtex: Indole transport via diffusion (extracellular to periplasm) | 3H-indole [extracellular space] <-> 3H-indole [periplasm] | several | - | IEOAGEKA_04349 or IEOAGEKA_03622 or IEOAGEKA_02090 | -
L_LACtex: L-lactate transport via diffusion (extracellular to periplasm) | (S)-lactate [extracellular space] <-> (S)-lactate [periplasm] | several | - | IEOAGEKA_03622 or IEOAGEKA_02090 or IEOAGEKA_04349 | -
HIStex: L-histidine transport via diffusion (extracellular to periplasm) | L-histidine zwitterion [extracellular space] <-> L-histidine zwitterion [periplasm] | several | - | IEOAGEKA_04349 or IEOAGEKA_03622 or IEOAGEKA_02090 | -
HXAtex: Hexanoate transport via diffusion (extracellular to periplasm) | hexanoate [extracellular space] <-> hexanoate [periplasm] | several | - | IEOAGEKA_04349 or IEOAGEKA_03622 or IEOAGEKA_02090 | -
HYXNtex: Hypoxanthine transport via diffusion (extracellular to periplasm) | hypoxanthine [extracellular space] <-> hypoxanthine [periplasm] | several | - | IEOAGEKA_02090 or IEOAGEKA_04349 or IEOAGEKA_03622 | -
IDONtex: L-idonate transport via diffusion (extracellular to periplasm) | L-idonate [extracellular space] <-> L-idonate [periplasm] | several | - | IEOAGEKA_04349 or IEOAGEKA_03622 or IEOAGEKA_02090 | -
ILEtex: L-isoleucine transport via diffusion (extracellular to periplasm) | L-isoleucine zwitterion [extracellular space] <-> L-isoleucine zwitterion [periplasm] | several | - | IEOAGEKA_04349 or IEOAGEKA_03622 or IEOAGEKA_02090 | -
INSTtex: inositol transport via diffusion (extracellular to periplasm) | myo-inositol [extracellular space] <-> myo-inositol [periplasm] | several | - | IEOAGEKA_04349 or IEOAGEKA_03622 or IEOAGEKA_02090 | -
Ktex: potassium transport via diffusion (extracellular to periplasm) | potassium(1+) [extracellular space] <-> potassium(1+) [periplasm] | several | - | IEOAGEKA_04349 or IEOAGEKA_03622 or IEOAGEKA_02090 | -
GLCRtex: D-glucarate transport via diffusion (extracellular to periplasm) | D-glucarate(2-) [extracellular space] <-> D-glucarate(2-) [periplasm] | several | - | IEOAGEKA_04349 or IEOAGEKA_03622 or IEOAGEKA_02090 | -
GLCNtex: D-gluconate transport via diffusion (extracellular to periplasm) | D-gluconate [extracellular space] <-> D-gluconate [periplasm] | several | - | IEOAGEKA_04349 or IEOAGEKA_03622 or IEOAGEKA_02090 | -
GLCURtex: D-glucuronat transport via diffusion (extracellular to periplasm) | D-glucopyranuronate [extracellular space] <-> D-glucopyranuronate [periplasm] | several | - | IEOAGEKA_04349 or IEOAGEKA_03622 or IEOAGEKA_02090 | -
GLNtex: L-glutamine transport via diffusion (extracellular to periplasm) | L-glutamine [extracellular space] <-> L-glutamine [periplasm] | several | - | IEOAGEKA_03622 or IEOAGEKA_02090 or IEOAGEKA_04349 | -
O2tex: oxygen transport via diffusion (extracellular to periplasm) | dioxygen [extracellular space] <-> dioxygen [periplasm] | several | - | IEOAGEKA_04349 or IEOAGEKA_03622 or IEOAGEKA_02090 | -
OCTAtex: Octanoate transport via diffusion (extracellular to periplasm) | octanoate [extracellular space] <-> octanoate [periplasm] | several | - | IEOAGEKA_04349 or IEOAGEKA_03622 or IEOAGEKA_02090 | -
D_LACtex: D-lactate transport via diffusion (extracellular to periplasm) | (R)-lactate [extracellular space] <-> (R)-lactate [periplasm] | several | - | IEOAGEKA_04349 or IEOAGEKA_03622 or IEOAGEKA_02090 | -
ORNtex: ornithine transport via diffusion (extracellular to periplasm) | L-ornithinium(1+) [extracellular space] <-> L-ornithinium(1+) [periplasm] | several | - | IEOAGEKA_04349 or IEOAGEKA_03622 or IEOAGEKA_02090 | -
FRULYStex: fructoselysine transporter via diffusion (extracellular) | fructosyllysine(1+) [extracellular space] <-> fructosyllysine(1+) [periplasm] | several | - | IEOAGEKA_04349 or IEOAGEKA_03622 or IEOAGEKA_02090 | -
ASPtex: L-aspartate transport via diffusion (extracellular to periplasm) | L-aspartate(1-) [extracellular space] <-> L-aspartate(1-) [periplasm] | several | - | IEOAGEKA_04349 or IEOAGEKA_03622 or IEOAGEKA_02090 | -
PHEtex: L-phenylalanine transport via diffusion (extracellular to periplasm) | L-phenylalanine zwitterion [extracellular space] <-> L-phenylalanine zwitterion [periplasm] | several | - | IEOAGEKA_04349 or IEOAGEKA_03622 or IEOAGEKA_02090 | -
PItex: phosphate transport via diffusion (extracellular to periplasm) | hydrogenphosphate [extracellular space] <-> hydrogenphosphate [periplasm] | several | - | IEOAGEKA_04349 or IEOAGEKA_03622 or IEOAGEKA_02090 | -
RMNtex: L-rhamnose transport via diffusion (extracellular to periplasm) | L-rhamnopyranose [extracellular space] <-> L-rhamnopyranose [periplasm] | several | - | IEOAGEKA_04349 or IEOAGEKA_02090 or IEOAGEKA_03622 | -
LCTStex: Lactose transport via diffusion (extracellular to periplasm) | lactose [extracellular space] <-> lactose [periplasm] | several | - | IEOAGEKA_04349 or IEOAGEKA_03622 or IEOAGEKA_02090 | -
LEUtex: L-leucine transport via diffusion (extracellular to periplasm) | L-leucine zwitterion [extracellular space] <-> L-leucine zwitterion [periplasm] | several | - | IEOAGEKA_04349 or IEOAGEKA_03622 or IEOAGEKA_02090 | -
LYStex: L-lysine transport via diffusion (extracellular to periplasm) | L-lysinium(1+) [extracellular space] <-> L-lysinium(1+) [periplasm] | several | - | IEOAGEKA_04349 or IEOAGEKA_03622 or IEOAGEKA_02090 | -
LYXtex: L-Lyxose transport via diffusion (extracellular to periplasm) | L-lyxopyranose [extracellular space] <-> L-lyxopyranose [periplasm] | several | - | IEOAGEKA_04349 or IEOAGEKA_03622 or IEOAGEKA_02090 | -
MANtex: D-mannose transport via diffusion (extracellular to periplasm) | D-mannopyranose [extracellular space] <-> D-mannopyranose [periplasm] | several | - | IEOAGEKA_04349 or IEOAGEKA_03622 or IEOAGEKA_02090 | -
MAN6Ptex: Mannose 6-phosphate transport via diffusion (extracellular to periplasm) | alpha-D-mannose 6-phosphate(2-) [extracellular space] <-> alpha-D-mannose 6-phosphate(2-) [periplasm] | several | - | IEOAGEKA_02090 or IEOAGEKA_04349 or IEOAGEKA_03622 | -
MELIBtex: melibiose transport via diffusion (extracellular to periplasm) | melibiose [extracellular space] <-> melibiose [periplasm] | several | - | IEOAGEKA_04349 or IEOAGEKA_03622 or IEOAGEKA_02090 | -
DMSOtex: Dimethyl sulfoxide transport via diffusion (extracellular to periplasm) | dimethyl sulfoxide [extracellular space] <-> dimethyl sulfoxide [periplasm] | several | - | IEOAGEKA_04349 or IEOAGEKA_03622 or IEOAGEKA_02090 | -
FRUtex: D-fructose transport via diffusion (extracellular to periplasm) | beta-D-fructofuranose [extracellular space] <-> beta-D-fructofuranose [periplasm] | several | - | IEOAGEKA_04349 or IEOAGEKA_03622 or IEOAGEKA_02090 | -
FUCtex: L-fucose transport via diffusion (extracellular to periplasm) | alpha-L-fucose [extracellular space] <-> alpha-L-fucose [periplasm] | several | - | IEOAGEKA_04349 or IEOAGEKA_03622 or IEOAGEKA_02090 | -
FUMtex: Fumarate transport via diffusion (extracellular to periplasm) | fumarate(2-) [extracellular space] <-> fumarate(2-) [periplasm] | several | - | IEOAGEKA_04349 or IEOAGEKA_03622 or IEOAGEKA_02090 | -
FE2tex: iron (II) transport via diffusion (extracellular to periplasm) | iron(2+) [extracellular space] <-> iron(2+) [periplasm] | several | - | IEOAGEKA_02090 or IEOAGEKA_04349 or IEOAGEKA_03622 | -
NMNtex: NMN transport via diffusion (extracellular to periplasm) | NMN(-) [extracellular space] <-> NMN(-) [periplasm] | several | - | IEOAGEKA_04349 or IEOAGEKA_03622 or IEOAGEKA_02090 | -
NO2tex: nitrite transport via diffusion (extracellular to periplasm) | nitrite [extracellular space] <-> nitrite [periplasm] | several | - | IEOAGEKA_04349 or IEOAGEKA_03622 or IEOAGEKA_02090 | -
23CAMPtex: 23cAMP transport via diffusion (extracellular to periplasm) | 2',3'-cyclic AMP(1-) [extracellular space] <-> 2',3'-cyclic AMP(1-) [periplasm] | several | - | IEOAGEKA_04349 or IEOAGEKA_03622 or IEOAGEKA_02090 | -
23CCMPtex: 23cCMP transport via diffusion (extracellular to periplasm) | 2',3'-cyclic CMP(1-) [extracellular space] <-> 2',3'-cyclic CMP(1-) [periplasm] | several | - | IEOAGEKA_04349 or IEOAGEKA_03622 or IEOAGEKA_02090 | -
23CUMPtex: 23cUMP transport via diffusion (extracellular to periplasm) | 2',3'-cyclic UMP(1-) [extracellular space] <-> 2',3'-cyclic UMP(1-) [periplasm] | several | - | IEOAGEKA_04349 or IEOAGEKA_03622 or IEOAGEKA_02090 | -
23CGMPtex: 23cGMP transport via diffusion (extracellular to periplasm) | 2',3'-cyclic GMP(1-) [extracellular space] <-> 2',3'-cyclic GMP(1-) [periplasm] | several | - | IEOAGEKA_04349 or IEOAGEKA_03622 or IEOAGEKA_02090 | -
3AMPtex: 3AMP transport via diffusion (extracellular to periplasm) | 3'-AMP(2-) [extracellular space] <-> 3'-AMP(2-) [periplasm] | several | - | IEOAGEKA_04349 or IEOAGEKA_03622 or IEOAGEKA_02090 | -
3CMPtex: 3CMP transport via diffusion (extracellular to periplasm) | 3'-CMP(2-) [extracellular space] <-> 3'-CMP(2-) [periplasm] | several | - | IEOAGEKA_04349 or IEOAGEKA_03622 or IEOAGEKA_02090 | -
GDPtex: GDP transport via diffusion (extracellular to periplasm) | GDP(3-) [extracellular space] <-> GDP(3-) [periplasm] | several | - | IEOAGEKA_03622 or IEOAGEKA_02090 or IEOAGEKA_04349 | -
TMAtex: Trimethylamine transport via diffusion (extracellular to periplasm) | trimethylammonium [extracellular space] <-> trimethylammonium [periplasm] | several | - | IEOAGEKA_04349 or IEOAGEKA_03622 or IEOAGEKA_02090 | -
TMAOtex: Trimethylamine N-oxide transport via diffusion (extracellular to periplasm) | trimethylamine N-oxide [extracellular space] <-> trimethylamine N-oxide [periplasm] | several | - | IEOAGEKA_04349 or IEOAGEKA_03622 or IEOAGEKA_02090 | -
TREtex: trehalose transport via diffusion (extracellular to periplasm) | alpha,alpha-trehalose [extracellular space] <-> alpha,alpha-trehalose [periplasm] | several | - | IEOAGEKA_04349 or IEOAGEKA_03622 or IEOAGEKA_02090 | -
TRPtex: L-tryptophan transport via diffusion (extracellular to periplasm) | L-tryptophan zwitterion [extracellular space] <-> L-tryptophan zwitterion [periplasm] | several | - | IEOAGEKA_04349 or IEOAGEKA_03622 or IEOAGEKA_02090 | -
PNTOtex: Pantothenate transport via diffusion (extracellular to periplasm) | (R)-pantothenate [extracellular space] <-> (R)-pantothenate [periplasm] | several | - | IEOAGEKA_04349 or IEOAGEKA_03622 or IEOAGEKA_02090 | -
__Ecoli_panGEMs__TSULtex: Thiosulfate transport via diffusion (extracellular to periplasm) | Thiosulfate [extracellular space] <-> Thiosulfate [periplasm] | several | - | IEOAGEKA_04349 or IEOAGEKA_03622 or IEOAGEKA_02090 | -
TYRtex: L-tyrosine transport via diffusion (extracellular to periplasm) | L-tyrosine [extracellular space] <-> L-tyrosine [periplasm] | several | - | IEOAGEKA_04349 or IEOAGEKA_03622 or IEOAGEKA_02090 | -
URAtex: uracil transport via diffusion (extracellular to periplasm) | uracil [extracellular space] <-> uracil [periplasm] | several | - | IEOAGEKA_04349 or IEOAGEKA_03622 or IEOAGEKA_02090 | -
UREAtex: Urea transport via diffusion (extracellular to periplasm) | carbamimidic acid [extracellular space] <-> carbamimidic acid [periplasm] | several | - | IEOAGEKA_04349 or IEOAGEKA_03622 or IEOAGEKA_02090 | -
ETHSO3tex: ethanesulfonate transport via diffusion (extracellular to periplasm) | ethanesulfonate [extracellular space] <-> ethanesulfonate [periplasm] | several | - | IEOAGEKA_04349 or IEOAGEKA_03622 or IEOAGEKA_02090 | -
BUTSO3tex: butanesulfonate transport via diffusion (extracellular to periplasm) | butane-1-sulfonate [extracellular space] <-> butane-1-sulfonate [periplasm] | several | - | IEOAGEKA_04349 or IEOAGEKA_03622 or IEOAGEKA_02090 | -
LIPOtex: lipoate transport via diffusion (extracellular to periplasm) | (R)-lipoic acid [extracellular space] <-> (R)-lipoic acid [periplasm] | several | - | IEOAGEKA_02090 or IEOAGEKA_03622 or IEOAGEKA_04349 | -
VALtex: L-valine transport via diffusion (extracellular to periplasm) | L-valine zwitterion [extracellular space] <-> L-valine zwitterion [periplasm] | several | - | IEOAGEKA_04349 or IEOAGEKA_03622 or IEOAGEKA_02090 | -
XANtex: xanthine transport via diffusion (extracellular to periplasm) | 7H-xanthine [extracellular space] <-> 7H-xanthine [periplasm] | several | - | IEOAGEKA_04349 or IEOAGEKA_03622 or IEOAGEKA_02090 | -
XYLtex: D-xylose transport via diffusion (extracellular to periplasm) | D-xylopyranose [extracellular space] <-> D-xylopyranose [periplasm] | several | - | IEOAGEKA_04349 or IEOAGEKA_03622 or IEOAGEKA_02090 | -
PPPNtex: 3-phenylpropionate transport via diffusion (extracellular to periplasm) | 3-phenylpropionate [extracellular space] <-> 3-phenylpropionate [periplasm] | several | - | IEOAGEKA_04349 or IEOAGEKA_03622 or IEOAGEKA_02090 | -
ABUTtex: 4-aminobutyrate transport via diffusion (extracellular to periplasm) | gamma-aminobutyric acid [extracellular space] <-> gamma-aminobutyric acid [periplasm] | several | - | IEOAGEKA_04349 or IEOAGEKA_03622 or IEOAGEKA_02090 | -
PPTtex: Phosphonate transport via diffusion (extracellular to periplasm) | hydrogenphosphite [extracellular space] <-> hydrogenphosphite [periplasm] | several | - | IEOAGEKA_04349 or IEOAGEKA_03622 or IEOAGEKA_02090 | -
GALBDtex: beta D-galactose transport via diffusion (extracellular to periplasm) | beta-D-galactose [extracellular space] <-> beta-D-galactose [periplasm] | several | - | IEOAGEKA_02090 or IEOAGEKA_04349 or IEOAGEKA_03622 | -
PTRCtex: putrescine transport via diffusion (extracellular to periplasm) | 1,4-butanediammonium [extracellular space] <-> 1,4-butanediammonium [periplasm] | several | - | IEOAGEKA_04349 or IEOAGEKA_03622 or IEOAGEKA_02090 | -
PYRtex: pyruvate transport via diffusion (extracellular to periplasm) | pyruvate [extracellular space] <-> pyruvate [periplasm] | several | - | IEOAGEKA_04349 or IEOAGEKA_03622 or IEOAGEKA_02090 | -
SULFACtex: sulfoaceate transport via diffusion (extracellular to periplasm) | sulfonatoacetate [extracellular space] <-> sulfonatoacetate [periplasm] | several | - | IEOAGEKA_02090 or IEOAGEKA_04349 or IEOAGEKA_03622 | -
DSERtex: D-serine transport via diffusion (extracellular to periplasm) | D-serine [extracellular space] <-> D-serine [periplasm] | several | - | IEOAGEKA_04349 or IEOAGEKA_03622 or IEOAGEKA_02090 | -
SERtex: L-serine transport via diffusion (extracellular to periplasm) | L-serine [extracellular space] <-> L-serine [periplasm] | several | - | IEOAGEKA_04349 or IEOAGEKA_03622 or IEOAGEKA_02090 | -
NOtex: nitric oxide transport via diffusion (extracellular to periplasm) | nitric oxide [extracellular space] <-> nitric oxide [periplasm] | several | - | IEOAGEKA_04349 or IEOAGEKA_03622 or IEOAGEKA_02090 | -
N2Otex: nitrious oxide transport via diffusion (extracellular to periplasm) | dinitrogen oxide [extracellular space] <-> dinitrogen oxide [periplasm] | several | - | IEOAGEKA_04349 or IEOAGEKA_03622 or IEOAGEKA_02090 | -
PEAMNtex: phenethylamine transport via diffusion (extracellular to periplasm) | 2-phenylethanaminium [extracellular space] <-> 2-phenylethanaminium [periplasm] | several | - | IEOAGEKA_04349 or IEOAGEKA_03622 or IEOAGEKA_02090 | -
PACALDtex: phenethylacetaldehyde transport via diffusion (extracellular to periplasm) | phenylacetaldehyde [extracellular space] <-> phenylacetaldehyde [periplasm] | several | - | IEOAGEKA_04349 or IEOAGEKA_03622 or IEOAGEKA_02090 | -
ACGAL1Ptex: N-acetyl-D-galactosamine 1-phosphate transport via diffusion (extracellular to periplasm) | N-acetyl-alpha-D-galactosamine 1-phosphate(2-) [extracellular space] <-> N-acetyl-alpha-D-galactosamine 1-phosphate(2-) [periplasm] | several | - | IEOAGEKA_04349 or IEOAGEKA_03622 or IEOAGEKA_02090 | -
ACGALtex: N-acetyl-D-galactosamine transport via diffusion (extracellular to periplasm) | N-acetyl-alpha-D-galactosamine [extracellular space] <-> N-acetyl-alpha-D-galactosamine [periplasm] | several | - | IEOAGEKA_04349 or IEOAGEKA_03622 or IEOAGEKA_02090 | -
GLCUR1Ptex: D-glucuronate 1-phosphate transport via diffusion (extracellular to periplasm) | 1-phosphonato-alpha-D-glucuronate(3-) [extracellular space] <-> 1-phosphonato-alpha-D-glucuronate(3-) [periplasm] | several | - | IEOAGEKA_04349 or IEOAGEKA_03622 or IEOAGEKA_02090 | -
UDPGLCURtex: UDP-D-glucuronate transport via diffusion (extracellular to periplasm) | UDP-alpha-D-glucuronate(3-) [extracellular space] <-> UDP-alpha-D-glucuronate(3-) [periplasm] | several | - | IEOAGEKA_04349 or IEOAGEKA_03622 or IEOAGEKA_02090 | -
ISETACtex: isethionate transport via diffusion (extracellular to periplasm) | isethionate [extracellular space] <-> isethionate [periplasm] | several | - | IEOAGEKA_04349 or IEOAGEKA_03622 or IEOAGEKA_02090 | -
UDPGtex: UDPglucose transport via diffusion (extracellular to periplasm) | UDP-alpha-D-glucose(2-) [extracellular space] <-> UDP-alpha-D-glucose(2-) [periplasm] | several | - | IEOAGEKA_04349 or IEOAGEKA_03622 or IEOAGEKA_02090 | -
UDPGALtex: UDPgalactose transport via diffusion (extracellular to periplasm) | UDP-alpha-D-galactose(2-) [extracellular space] <-> UDP-alpha-D-galactose(2-) [periplasm] | several | - | IEOAGEKA_03622 or IEOAGEKA_02090 or IEOAGEKA_04349 | -
ACGAM1Ptex: N-acetyl-D-glucosamine 1-phosphate transport via diffusion (extracellular to periplasm) | N-acetyl-alpha-D-glucosamine 1-phosphate(2-) [extracellular space] <-> N-acetyl-alpha-D-glucosamine 1-phosphate(2-) [periplasm] | several | - | IEOAGEKA_04349 or IEOAGEKA_03622 or IEOAGEKA_02090 | -
UACGAMtex: UDP-N-acetyl-D-glucosamine transport via diffusion (extracellular to periplasm) | UDP-N-acetyl-alpha-D-glucosamine(2-) [extracellular space] <-> UDP-N-acetyl-alpha-D-glucosamine(2-) [periplasm] | several | - | IEOAGEKA_04349 or IEOAGEKA_03622 or IEOAGEKA_02090 | -
UDPACGALtex: UDP-N-acetyl-D-galactosamine transport via diffusion (extracellular to periplasm) | UDP-N-acetyl-alpha-D-galactosamine(2-) [extracellular space] <-> UDP-N-acetyl-alpha-D-galactosamine(2-) [periplasm] | several | - | IEOAGEKA_04349 or IEOAGEKA_03622 or IEOAGEKA_02090 | -
CYANtex: Cyanide transport via diffusion (extracellular to periplasm) | hydrogen cyanide [extracellular space] <-> hydrogen cyanide [periplasm] | several | - | IEOAGEKA_04349 or IEOAGEKA_03622 or IEOAGEKA_02090 | -
SO3tex: sulfite transport via diffusion (extracellular to periplasm) | sulfite [extracellular space] <-> sulfite [periplasm] | several | - | IEOAGEKA_04349 or IEOAGEKA_03622 or IEOAGEKA_02090 | -
TCYNTtex: Thiocyanate transport via diffusion (extracellular to periplasm) | thiocyanate [extracellular space] <-> thiocyanate [periplasm] | several | - | IEOAGEKA_04349 or IEOAGEKA_03622 or IEOAGEKA_02090 | -
METSOX1tex: L-methionine S-oxide diffusion (extracellular) | L-methionine (S)-S-oxide [extracellular space] <-> L-methionine (S)-S-oxide [periplasm] | several | - | IEOAGEKA_04349 or IEOAGEKA_03622 or IEOAGEKA_02090 | -
METSOX2tex: L-methionine R-oxide diffusion (extracellular) | L-methionine (R)-S-oxide [extracellular space] <-> L-methionine (R)-S-oxide [periplasm] | several | - | IEOAGEKA_04349 or IEOAGEKA_03622 or IEOAGEKA_02090 | -
3UMPtex: 3UMP transport via diffusion (extracellular to periplasm) | 3'-UMP(2-) [extracellular space] <-> 3'-UMP(2-) [periplasm] | several | - | IEOAGEKA_04349 or IEOAGEKA_03622 or IEOAGEKA_02090 | -
MSO3tex: methanesulfonate transport via diffusion (extracellular to periplasm) | methanesulfonate [extracellular space] <-> methanesulfonate [periplasm] | several | - | IEOAGEKA_04349 or IEOAGEKA_03622 or IEOAGEKA_02090 | -
3GMPtex: 3GMP transport via diffusion (extracellular to periplasm) | guanosine 3'-monophosphate(2-) [extracellular space] <-> guanosine 3'-monophosphate(2-) [periplasm] | several | - | IEOAGEKA_04349 or IEOAGEKA_03622 or IEOAGEKA_02090 | -
SO4tex: sulfate transport via diffusion (extracellular to periplasm) | sulfate [extracellular space] <-> sulfate [periplasm] | several | - | IEOAGEKA_04349 or IEOAGEKA_03622 or IEOAGEKA_02090 | -
DOPAtex: dopamine transport via diffusion (extracellular to periplasm) | dopaminium(1+) [extracellular space] <-> dopaminium(1+) [periplasm] | several | - | IEOAGEKA_04349 or IEOAGEKA_03622 or IEOAGEKA_02090 | -
4HOXPACDtex: 4-hydroxyphenylacetaldehyde transport via diffusion (extracellular to periplasm) | (4-hydroxyphenyl)acetaldehyde [extracellular space] <-> (4-hydroxyphenyl)acetaldehyde [periplasm] | several | - | IEOAGEKA_04349 or IEOAGEKA_03622 or IEOAGEKA_02090 | -
SPMDtex: spermidine transport via diffusion (extracellular to periplasm) | spermidine(3+) [extracellular space] <-> spermidine(3+) [periplasm] | several | - | IEOAGEKA_02090 or IEOAGEKA_04349 or IEOAGEKA_03622 | -
ETHAtex: ethanolamine transport via diffusion (extracellular) | ethanolaminium(1+) [extracellular space] <-> ethanolaminium(1+) [periplasm] | several | - | IEOAGEKA_04349 or IEOAGEKA_03622 or IEOAGEKA_02090 | -
G3PStex: glycerophosphserine transport via diffusion (extracellular to periplasm) | sn-glycero-3-phosphoserine(1-) [extracellular space] <-> sn-glycero-3-phosphoserine(1-) [periplasm] | several | - | IEOAGEKA_04349 or IEOAGEKA_03622 or IEOAGEKA_02090 | -
SUCCtex: succinate transport via diffusion (extracellular to periplasm) | succinate(2-) [extracellular space] <-> succinate(2-) [periplasm] | several | - | IEOAGEKA_04349 or IEOAGEKA_03622 or IEOAGEKA_02090 | -
SUCRtex: sucrose transport transport via diffusion (extracellular to periplasm) | sucrose [extracellular space] <-> sucrose [periplasm] | several | - | IEOAGEKA_04349 or IEOAGEKA_03622 or IEOAGEKA_02090 | -
GLYC2Ptex: Glycerol-2-phosphate transport via diffusion (extracellular to periplasm) | glycerol 2-phosphate(2-) [extracellular space] <-> glycerol 2-phosphate(2-) [periplasm] | several | - | IEOAGEKA_04349 or IEOAGEKA_03622 or IEOAGEKA_02090 | -
PSERtex: phospho-L-serine transport via diffusion (extracellular to periplasm) | O-phosphonato-L-serine(2-) [extracellular space] <-> O-phosphonato-L-serine(2-) [periplasm] | several | - | IEOAGEKA_04349 or IEOAGEKA_03622 or IEOAGEKA_02090 | -
TARTRtex: Tartrate transport via diffusion (extracellular to periplasm) | L-tartrate(2-) [extracellular space] <-> L-tartrate(2-) [periplasm] | several | - | IEOAGEKA_04349 or IEOAGEKA_03622 or IEOAGEKA_02090 | -
R5Ptex: Ribose 5-phosphate transport via diffusion (extracellular to periplasm) | D-ribofuranose 5-phosphate(2-) [extracellular space] <-> D-ribofuranose 5-phosphate(2-) [periplasm] | several | - | IEOAGEKA_04349 or IEOAGEKA_03622 or IEOAGEKA_02090 | -
THRPtex: phospho-L-threonine transport via diffusion (extracellular to periplasm) | O-phosphonato-L-threonine(2-) [extracellular space] <-> O-phosphonato-L-threonine(2-) [periplasm] | several | - | IEOAGEKA_04349 or IEOAGEKA_03622 or IEOAGEKA_02090 | -
TYRPtex: phopho-L-tyrosine transport via diffusion (extracellular to periplasm) | O(4)-phosphonatotyrosine(2-) [extracellular space] <-> O(4)-phosphonatotyrosine(2-) [periplasm] | several | - | IEOAGEKA_04349 or IEOAGEKA_03622 or IEOAGEKA_02090 | -
TAURtex: taurine transport via diffusion (extracellular to periplasm) | taurine [extracellular space] <-> taurine [periplasm] | several | - | IEOAGEKA_04349 or IEOAGEKA_03622 or IEOAGEKA_02090 | -
THRtex: L-threonine transport via diffusion (extracellular to periplasm) | L-threonine zwitterion [extracellular space] <-> L-threonine zwitterion [periplasm] | several | - | IEOAGEKA_04349 or IEOAGEKA_03622 or IEOAGEKA_02090 | -
THMDtex: thymidine transport via diffusion (extracellular to periplasm) | thymidine [extracellular space] <-> thymidine [periplasm] | several | - | IEOAGEKA_04349 or IEOAGEKA_03622 or IEOAGEKA_02090 | -
CITtex: citrate transport via diffusion (extracellular to periplasm) | citrate(3-) [extracellular space] <-> citrate(3-) [periplasm] | several | - | IEOAGEKA_04349 or IEOAGEKA_03622 or IEOAGEKA_02090 | -
ACGAtex: N-Acetyl-D-glucosamine transport via diffusion (extracellular to periplasm) | N-acetyl-D-glucosamine [extracellular space] <-> N-acetyl-D-glucosamine [periplasm] | several | - | IEOAGEKA_04349 or IEOAGEKA_03622 or IEOAGEKA_02090 | -
__Ecoli_panGEMs__METDtex: D-methionine transport via diffusion (extracellular to periplasm) | D-Methionine [extracellular space] <-> D-Methionine [periplasm] | several | - | IEOAGEKA_04349 or IEOAGEKA_03622 or IEOAGEKA_02090 | -